One subsystem of Quek2008 - Genome-scale metabolic network of Mus musculus (ankueken/concordant_complexes), a genome-scale metabolic model of an organism or community that the file does not name: 5 reactions.
The model file names no subsystems; reactions are grouped by the subsystem or pathway that their identifiers have in BiGG, VMH, KEGG or MetaCyc, so a group may be only a fragment of its pathway.

1. octanoyl-[acp]:protein N6-octanoyltransferase
   Octanoyl-[acp]_mt + Apoprotein_mt => Acyl-carrier protein_mt + Protein N6-(octanoyl)lysine_mt  (mitochondria)

2. protein N6-(octanoyl)lysine:sulfur sulfurtransferase
   2 S-Adenosyl-L-methionine_mt + 2 Sulfur_mt + Protein N6-(octanoyl)lysine_mt => 2 L-Methionine_mt + 2 5'-Deoxyadenosine_mt + Protein N6-(lipoyl)lysine_mt  (mitochondria)

3. octanoyl-[acp]:sulfur sulfurtransferase
   2 S-Adenosyl-L-methionine_mt + 2 Sulfur_mt + Octanoyl-[acp]_mt => 2 L-Methionine_mt + 2 5'-Deoxyadenosine_mt + Lipoyl-[acp]_mt  (mitochondria)

4. lipoyl-[acp]:protein N6-lipoyltransferase
   Lipoyl-[acp]_mt + Apoprotein_mt => Acyl-carrier protein_mt + Protein N6-(lipoyl)lysine_mt  (mitochondria)

5. rxn07585
   Lipoyl-AMP_mt + Apoprotein_mt => AMP_mt + Protein N6-(lipoyl)lysine_mt  (mitochondria)

Subsystem: Lipoic acid metabolism